Achromobacter xylosoxidans JMCD_G1432 (cristalzucsd/Achromobacter_xylosoxidans), a genome-scale metabolic model of Achromobacter xylosoxidans: subsystems with one or two reactions
The model file names no subsystems; reactions are grouped by the subsystem or pathway that their identifiers have in BiGG, VMH, KEGG or MetaCyc, so a group may be only a fragment of its pathway.

- H2O + FMN => Phosphate + Riboflavin in the cytoplasm. Acid phosphatase (FMN) (EC 3.1.3.102, 3.1.3.2), encoded by fig|222.466.peg.3179.
Subsystem: Riboflavin metabolism

- H2O + CO2 <=> H+ + Bicarbonate in the cytoplasm. HCO3 equilibration reaction (EC 4.2.1.1), encoded by fig|222.466.peg.4693 or fig|222.466.peg.1552.
Subsystem: Butanoate metabolism

- O2 + 2 H2O + Urate => Hydrogen peroxide + CO2 + Allantoin in the cytoplasm. Uricase (EC 1.7.3.3), encoded by fig|222.466.peg.6657.
Subsystem: Nucleotides and nucleic acids

- NAD+ + H2O + Betaine aldehyde => 2 H+ + Glycine betaine + NADH in the cytoplasm. Betaine-aldehyde dehydrogenase (EC 1.2.1.8), encoded by fig|222.466.peg.6158.
Subsystem: Glycine, serine and threonine metabolism

- NADP+ + H2O + Betaine aldehyde => 2 H+ + Glycine betaine + NADPH in the cytoplasm. Betaine-aldehyde dehydrogenase (EC 1.2.1.8), encoded by fig|222.466.peg.6158.
Subsystem: Alternate Carbon and Nitrogen source, Amines and Polyamines Metabolism

- Hydrogen cyanide + Thiosulfate => Thiocyanate + H+ + Sulfite in the cytoplasm. Cyanide sulfurtransferase (EC 2.8.1.1), encoded by fig|222.466.peg.6460 or fig|222.466.peg.4762.
Subsystem: Sulfite metabolism

- 2 H+ + 2 Superoxide anion => O2 + Hydrogen peroxide in the cytoplasm. Superoxide dismutase (EC 1.15.1.1), encoded by fig|222.466.peg.4390 or fig|222.466.peg.4390 or fig|222.466.peg.3750 or fig|222.466.peg.1925.
- 2 Hydrogen peroxide => O2 + 2 H2O in the cytoplasm. Catalase (EC 1.11.1.21, 1.11.1.6), encoded by fig|222.466.peg.3439 or fig|222.466.peg.1017 or fig|222.466.peg.1017.
Subsystem: ROS Detoxification

- NAD+ + Choline => H+ + Betaine aldehyde + NADH in the cytoplasm. Choline dehydrogenase (EC 1.1.1.1), encoded by fig|222.466.peg.5075 or fig|222.466.peg.2637 or fig|222.466.peg.1070.
Subsystem: Other Amino Acid Metabolism

- S-Adenosyl-L-methionine + Trans-Aconitate => S-Adenosyl-L-homocysteine + E-3-carboxy-2-pentenedioate 6-methyl ester in the cytoplasm. Trans-aconitate methyltransferase (EC 2.1.1.144), encoded by fig|222.466.peg.2289.
- Trans-Aconitate <=> Cis-Aconitate in the cytoplasm. Aconitate isomerase (spontaneous) (EC 5.3.3.7), spontaneous (no gene).
Subsystem: Alternate Carbon

- ATP + H2O => H+ + ADP + Phosphate in the cytoplasm. ATP maintenance requirement (EC 3.6.1.5, 3.6.3.34, 3.6.3.20, 3.6.3.53, 3.6.3.8, 3.6.3.32, 3.6.4.12, 3.6.3.48, 3.6.3.40, 3.6.3.9, 3.6.3.23, 3.6.3.22, 3.6.3.54, 3.6.3.1, 3.6.1.8, 3.6.3.29, 3.6.3.17, 3.6.3.50, 3.6.3.39, 3.6.3.19, 3.6.3.4, 3.6.3.35, 3.6.3.16, 3.6.4.4, 3.6.3.37, 3.6.4.8, 3.6.3.31, 3.6.3.6, 3.6.4.5, 3.6.3.52, 3.6.3.2, 3.6.3.14, 3.6.3.51, 3.6.3.25, 3.6.3.38, 3.6.3.33, 3.6.3.43, 3.6.4.10, 3.6.4.13, 3.6.3.3, 3.6.3.10, 3.6.3.24, 3.6.3.44, 3.6.3.15, 3.6.3.5, 3.6.1.3, 3.6.1.15, 3.6.4.2, 3.6.4.3, 3.6.3.42, 3.6.3.11, 3.6.3.28, 3.6.3.30, 3.6.4.1, 3.6.4.11, 3.6.3.47, 3.6.4.6, 3.6.3.36, 3.6.3.21, 3.6.3.12, 3.6.3.18, 3.6.3.26, 3.6.3.27, 3.6.3.7, 3.6.4.9, 3.6.4.7, 3.6.3.46, 3.6.3.41, 3.6.3.49), no gene assigned.
- ATP + H2O => H+ + ADP + Phosphate in the cytoplasm. Nucleoside-triphosphatase (ATP) (EC 3.6.1.5, 3.6.3.34, 3.6.3.20, 3.6.3.53, 3.6.3.8, 3.6.3.32, 3.6.4.12, 3.6.3.48, 3.6.3.40, 3.6.3.9, 3.6.3.23, 3.6.3.22, 3.6.3.54, 3.6.3.1, 3.6.1.8, 3.6.3.29, 3.6.3.17, 3.6.3.50, 3.6.3.39, 3.6.3.19, 3.6.3.4, 3.6.3.35, 3.6.3.16, 3.6.4.4, 3.6.3.37, 3.6.4.8, 3.6.3.31, 3.6.3.6, 3.6.4.5, 3.6.3.52, 3.6.3.2, 3.6.3.14, 3.6.3.51, 3.6.3.25, 3.6.3.38, 3.6.3.33, 3.6.3.43, 3.6.4.10, 3.6.4.13, 3.6.3.3, 3.6.3.10, 3.6.3.24, 3.6.3.44, 3.6.3.15, 3.6.3.5, 3.6.1.3, 3.6.1.15, 3.6.4.2, 3.6.4.3, 3.6.3.42, 3.6.3.11, 3.6.3.28, 3.6.3.30, 3.6.4.1, 3.6.4.11, 3.6.3.47, 3.6.4.6, 3.6.3.36, 3.6.3.21, 3.6.3.12, 3.6.3.18, 3.6.3.26, 3.6.3.27, 3.6.3.7, 3.6.4.9, 3.6.4.7, 3.6.3.46, 3.6.3.41, 3.6.3.49), encoded by fig|222.466.peg.6522 or fig|222.466.peg.7123.
Subsystem: Biomass and maintenance functions

- ATP + H2O + Selenide => Phosphate + AMP + Selenophosphate in the cytoplasm. Selenophosphate synthase (EC 2.7.9.3), encoded by fig|222.466.peg.560.
Subsystem: Selenoamino acid metabolism

- Hydrogen peroxide + Reduced thioredoxin => Oxidized thioredoxin + 2 H2O in the cytoplasm. Hydrogen peroxide reductase (thioredoxin) (EC 1.11.1.15, 1.11.1.16), encoded by (fig|222.466.peg.6851 and fig|222.466.peg.6850) or fig|222.466.peg.6362 or fig|222.466.peg.5355 or fig|222.466.peg.5233 or fig|222.466.peg.3787 or fig|222.466.peg.5251.
Subsystem: Cofactor and Prosthetic Group Metabolism

- 2 Flavodoxin semi oxidized + NADPH => 2 Flavodoxin reduced + H+ + NADP+ in the cytoplasm. Flavodoxin reductase (NADPH), encoded by fig|222.466.peg.6804.
Subsystem: Iron uptake and metabolism

- 3-Oxoadipyl-CoA + CoA => Acetyl-CoA + Succinyl-CoA in the cytoplasm. 3-oxoadipyl-CoA thiolase (EC 2.3.1.16, 2.3.1.174), encoded by fig|222.466.peg.854 or fig|222.466.peg.5644 or fig|222.466.peg.4380 or fig|222.466.peg.3901 or fig|222.466.peg.3545 or fig|222.466.peg.3538 or fig|222.466.peg.3215 or fig|222.466.peg.3208 or fig|222.466.peg.2829 or fig|222.466.peg.3755.
Subsystem: Benzoate degradation

- 2 Reduced glutathione + Hydrogen peroxide => 2 H2O + Oxidized glutathione in the cytoplasm. Glutathione peridoxase (EC 1.11.1.9), encoded by fig|222.466.peg.5355.
Subsystem: Glutathione metabolism

- Hydroxymethylglutaryl CoA => Acetyl-CoA + Acetoacetate in the cytoplasm. Hydroxymethylglutaryl-CoA lyase (EC 4.1.3.4), encoded by fig|222.466.peg.1428.
Subsystem: Terpenoid backbone biosynthesis